L-leucine biosynthesis in an organism or community that the file does not name
Subsystem of P_copri_DSM18205 (cumbof/muODE), a genome-scale metabolic model of an organism or community that the file does not name. It holds 11 reactions and 6 genes.

1. (2R,3S)-3-methylmalate:NAD+ oxidoreductase (rxn00735_c0), EC 1.1.1.85
   NAD + D-erythro-3-Methylmalate → CO2 + NADH + 2-Oxobutyrate  (cytosol)
   Genes: NZ_GG662014_1_635

2. L-Leucine:2-oxoglutarate aminotransferase (rxn00806_c0), EC 2.6.1.42
   2-Oxoglutarate + L-Leucine ⇌ L-Glutamate + 4MOP  (cytosol)
   Genes: NZ_GG662007_1_294

3. L-Valine:2-oxoglutarate aminotransferase (rxn00903_c0), EC 2.6.1.42
   2-Oxoglutarate + L-Valine ⇌ L-Glutamate + 3-Methyl-2-oxobutanoate  (cytosol)
   Genes: NZ_GG662007_1_294

4. L-Isoleucine:2-oxoglutarate aminotransferase (rxn01575_c0), EC 2.6.1.42
   2-Oxoglutarate + L-Isoleucine ⇌ L-Glutamate + 3MOP  (cytosol)
   Genes: NZ_GG662007_1_294

5. acetyl-CoA:3-methyl-2-oxobutanoate C-acetyltransferase (thioester-hydrolysing, carboxymethyl-forming) (rxn00902_c0), EC 2.3.3.13
   H2O + Acetyl-CoA + 3-Methyl-2-oxobutanoate → H+ + CoA + 2-Isopropylmalate  (cytosol)
   Genes: NZ_GG662007_1_91

6. 2-Isopropylmalate hydro-lyase (rxn02789_c0), EC 4.2.1.33
   2-Isopropylmalate ⇌ H2O + 2-Isopropylmaleate  (cytosol)
   Genes: (NZ_GG662009_1_29 or NZ_GG662009_1_31) and NZ_GG662009_1_30

7. 3-Isopropylmalate hydro-lyase (rxn02811_c0), EC 4.2.1.33
   3-Isopropylmalate ⇌ H2O + 2-Isopropylmaleate  (cytosol)
   Genes: (NZ_GG662009_1_29 or NZ_GG662009_1_31) and NZ_GG662009_1_30

8. 3-isopropylmalate dehydratase (rxn12193_c0), EC 4.2.1.33
   2-Isopropylmalate ⇌ 3-Isopropylmalate  (cytosol)
   Genes: (NZ_GG662009_1_29 or NZ_GG662009_1_31) and NZ_GG662009_1_30

9. 3-Isopropylmalate:NAD+ oxidoreductase (rxn03062_c0), EC 1.1.1.85
   NAD + 3-Isopropylmalate ⇌ H+ + NADH + 2-isopropyl-3-oxosuccinate  (cytosol)
   Genes: NZ_GG662014_1_635

10. 2-Oxo-4-methyl-3-carboxypentanoate decarboxylation (rxn01208_c0), EC 1.1.1.85
   H+ + 2-isopropyl-3-oxosuccinate → CO2 + 4MOP  (cytosol)

11. 3-isopropylmalate dehydrogenase (rxn11245_c0), EC 1.1.1.85
   NAD + 3-Isopropylmalate → CO2 + NADH + 4MOP  (cytosol)
   Genes: NZ_GG662014_1_635